Butanoate metabolism in Streptococcus mutans TCI 242
Subsystem of AGORA2 Streptococcus mutans TCI 242, a genome-scale metabolic model of Streptococcus mutans TCI 242, version 2.01. It holds 5 reactions and 9 genes.

reaction | equation | compartment | EC | gene rule | PMID
acetolactate decarboxylase | (S)-2-Acetolactate + proton -> (R)-Acetoin + Carbon dioxide | cytosol | 4.1.1.5 | KAM_RS0106535 or budA | -
acetoin dehydrogenase complex | (R)-Acetoin + Coenzyme A + Nicotinamide adenine dinucleotide <-> Acetaldehyde + Acetyl-CoA + proton + Nicotinamide adenine dinucleotide - reduced | cytosol | 2.3.1.190 | KAM_RS0100565 and KAM_RS0100570 and KAM_RS0100580 and KAM_RS0100575 | -
R R butanediol dehydrogenase | R R 2 3 Butanediol + Nicotinamide adenine dinucleotide <-> (R)-Acetoin + proton + Nicotinamide adenine dinucleotide - reduced | cytosol | 1.1.1.4 | KAM_RS0105990 | -
acyl-CoA dehydrogenase (butanoyl-CoA) | crotonoyl-CoA(4-) + proton + Nicotinamide adenine dinucleotide - reduced <-> Butanoyl-CoA + Nicotinamide adenine dinucleotide | cytosol | 1.3.8.1 | KAM_RS0104260 | -
succinate-semialdehyde dehydrogenase (NAD), reversible | Water + Nicotinamide adenine dinucleotide + Succinic semialdehyde <-> 2 proton + Nicotinamide adenine dinucleotide - reduced + Succinate | cytosol | 1.2.1.16, 1.2.1.24 | KAM_RS0109550 | -

Genes: KAM_RS0106535, budA, KAM_RS0104260, KAM_RS0100565, KAM_RS0100570, KAM_RS0100580, KAM_RS0100575, KAM_RS0105990, KAM_RS0109550